Lactobacillus gigeriorum DSM 23908 = CRBIP 24.85 (Tjmoutinho/Lactobacillus): Fructose and mannose metabolism
Organism: Lactobacillus gigeriorum DSM 23908 = CRBIP 24.85
5 reactions and 5 genes.
The model file names no subsystems; reactions are grouped by the subsystem or pathway that their identifiers have in BiGG, VMH, KEGG or MetaCyc, so a group may be only a fragment of its pathway.

1. ATP:6-deoxy-L-galactose 1-phosphotransferase (rxn02262_c), EC 2.7.1.52
   ATP + L-Fucose <-> ADP + H+ + L-Fucose 1-phosphate  (cytosol)
   Genes: 1423751_._3_._peg_._1365

2. ATP:D-fructose 1-phosphotransferase (rxn00627_c), EC 2.7.1.3
   ATP + D-Fructose <-> ADP + H+ + D-fructose-1-phosphate  (cytosol)
   Genes: 1423751_._3_._peg_._382

3. ATP:D-fructose-1-phosphate 6-phosphotransferase (rxn01492_c), EC 2.7.1.56
   ATP + D-fructose-1-phosphate <-> ADP + H+ + D-fructose-1,6-bisphosphate  (cytosol)
   Genes: 1423751_._3_._peg_._1365 or 1423751_._3_._peg_._947

4. D-Fructose 1-phosphate D-glyceraldehyde-3-phosphate-lyase (rxn01870_c), EC 4.1.2.13
   D-fructose-1-phosphate <-> Glycerone-phosphate + D-Glyceraldehyde  (cytosol)
   Genes: 1423751_._3_._peg_._303

5. L-Rhamnulose-1-phosphate lactaldehyde-lyase (rxn01621_c), EC 4.1.2.19
   L-Rhamnulose 1-phosphate <-> Glycerone-phosphate + L-Lactaldehyde  (cytosol)
   Genes: 1423751_._3_._peg_._574

Genes: 1423751_._3_._peg_._1365, 1423751_._3_._peg_._947, 1423751_._3_._peg_._382, 1423751_._3_._peg_._303, 1423751_._3_._peg_._574